Cysteine Metabolism in an organism or community that the file does not name
Subsystem of M_xanthus_model_V5_2 (BondonMickael/M_xanthus-E_coli-Predation), a genome-scale metabolic model of an organism or community that the file does not name. It holds 3 reactions and 5 genes.
The model file names no subsystems; reactions are grouped by the subsystem or pathway that their identifiers have in BiGG, VMH, KEGG or MetaCyc, so a group may be only a fragment of its pathway.

reaction | equation | compartment | EC | gene rule | PMID
Sulfate adenyltransferase | ATP + GTP + H2O + Sulfate -> APS + GDP + Phosphate + PPi | cytosol | - | MXAN_2336 and MXAN_2337 | -
O3-acetyl-L-serine:thiosulfate 2-amino-2-carboxyethyltransferase (reducing, L-cysteine-forming) [c] | O-Acetyl-L-serine + trdrd + H2S2O3 -> Acetate + L-Cysteine + H+ + Sulfite + trdox | cytosol | 2.5.1.47, 2.5.1.49 | MXAN_1571 and MXAN_0992 | -
Adenosine 3',5'-bisphosphate 3'-phosphohydrolase [c] | H2O + Adenosine 3-5-bisphosphate -> AMP + Phosphate | cytosol | 3.1.3.7 | MXAN_2369 | -

Genes: MXAN_2336, MXAN_2337, MXAN_1571, MXAN_0992, MXAN_2369